One subsystem of Gemmata_massiliana (AuReMe/HoloInteract), a genome-scale metabolic model of Gemmata massiliana: 3 reactions and 3 genes.

- (2Z)-2-aminobut-2-enoate -> 2-iminobutanoate in the cytosol. RXN-15121, no gene assigned.
- 2-iminobutanoate + H2O + H+ -> 2-oxobutanoate + ammonium in the cytosol. RXN-15123, no gene assigned.
- glutathione + hypoglycin A -> hypoglycin B + L-cysteinylglycine in the cytosol. gamma-glutamyltransferase, encoded by (SOIL9_RS44620) or (SOIL9_RS31275) or (SOIL9_RS18425).

Genes: SOIL9_RS44620, SOIL9_RS31275, SOIL9_RS18425

Subsystem: hypoglycin biosynthesis